GCA_001314995.1 (dienerlab/2026_strain_course): L-threonine degradation II
Organism: an organism or community that the file does not name
3 reactions and 3 genes.

1. Acetyl-CoA:glycine C-acetyltransferase, EC 2.3.1.29
   Acetyl-CoA + Glycine <-> CoA + 2-Amino-acetoacetate  (cytosol)
   Genes: CP012938_1_1379 or CP012938_1_767

2. Acetyl-CoA:glycine C-acetyltransferase, EC 2.3.1.29
   Acetyl-CoA + Glycine <-> CoA + L-2-Amino-acetoacetate  (cytosol)
   Genes: CP012938_1_1379 or CP012938_1_767

3. L-Threonine:NAD+ oxidoreductase, EC 1.1.1.103
   NAD + L-Threonine -> H+ + NADH + L-2-Amino-acetoacetate  (cytosol)
   Genes: CP012938_1_3824